One subsystem of Path2Models BMID000000141250, a genome-scale metabolic model of Mycobacterium sp. (strain JLS): 15 reactions and 29 genes.
The model assigns no subsystems; reactions are grouped by the KEGG pathway of their KEGG reaction, so a group may be only a fragment of its pathway. Arrows are two-way because the pipeline did not curate directions.

1. O3-acetyl-L-serine:hydrogen-sulfide 2-amino-2-carboxyethyltransferase, EC 2.5.1.47, 2.5.1.49, 2.5.1.65, 4.2.99.8
   acetate + L-cysteine zwitterion <=> O-acetyl-L-serine zwitterion + hydrogen sulfide  (intracellular)
   Genes: Mjls_3834 or Mjls_4424 or Mjls_5214 or MetaCyc_GHV3_3865_MONOMER
   KEGG R00897

2. acetyl-CoA:L-serine O-acetyltransferase, EC 2.3.1.30
   CoA + O-acetyl-L-serine zwitterion <=> acetyl-CoA(4-) + L-serine  (intracellular)
   Genes: Mjls_0963
   KEGG R00586

3. O4-succinyl-L-homoserine:hydrogen sulfide S-(3-amino-3-carboxypropyl)transferase, EC 2.5.1.-, 2.5.1.48, 4.2.99.9
   O-succinyl-L-homoserinate(1-) + hydrogen sulfide <=> homocysteine zwitterion + succinate(2-)  (intracellular)
   Genes: Mjls_0516 or Mjls_4377
   KEGG R01288

4. Taurine, 2-oxoglutarate:O2 oxidoreductase (sulfite-forming), EC 1.14.11.17
   CO(2) + ammonioacetaldehyde + succinate(2-) + HSO(3)(-) <=> 2-oxoglutarate + taurine + dioxygen  (intracellular)
   Genes: Mjls_2528 or MetaCyc_GHV3_2542_MONOMER
   KEGG R05320

5. alkanesulfonate, reduced-FMN:oxygen oxidoreductase, EC 1.14.14.5
   2 H(+) + H2O + aldehyde + flavin mononucleotide + HSO(3)(-) <=> FMNH2 + dioxygen + an alkanesulfonate  (intracellular)
   Genes: MetaCyc_GHV3_901_MONOMER or MetaCyc_GHV3_3536_MONOMER or MetaCyc_GHV3_4741_MONOMER
   KEGG R07210

6. Hydrogen-sulfide:ferredoxin oxidoreductase, EC 1.8.7.1
   8 H(+) + 3 reduced ferredoxin + HSO(3)(-) <=> 3 oxidized ferredoxin + 3 H2O + hydrogen sulfide  (intracellular)
   Genes: Mjls_3487 or Mjls_3240
   KEGG R00859

7. hydrogen-sulfide:NADP+ oxidoreductase, EC 1.8.1.2, 1.8.2.2
   3 H2O + 3 NADP(+) + hydrogen sulfide <=> 3 H(+) + 3 NADPH + HSO(3)(-)  (intracellular)
   Genes: Mjls_3240 or Mjls_3487 or MetaCyc_GHV3_3261_MONOMER
   KEGG R00858

8. adenosine 3',5'-bisphosphate,sulfite:oxidized-thioredoxin oxidoreductase (3'-phosphoadenosine-5'-phosphosulfate -forming), EC 1.8.4.8
   H(+) + thioredoxin disulfide + adenosine 3',5'-bisphosphate + HSO(3)(-) <=> thioredoxin + 3'-phosphoadenosine-5'-phosphosulfate  (intracellular)
   Genes: Mjls_3488 or MetaCyc_GHV3_3513_MONOMER
   KEGG R02021

9. ATP:adenylylsulfate 3'-phosphotransferase, EC 2.7.1.25
   H(+) + 3'-phosphoadenosine-5'-phosphosulfate + ADP <=> adenosine 5'-phosphosulfate + ATP  (intracellular)
   Genes: Mjls_0375 or Mjls_3933 or Mjls_3166 or Mjls_3932 or MetaCyc_GHV3_3968_MONOMER
   KEGG R00509

10. ATP:sulfate adenylyltransferase, EC 2.7.7.4
   H(+) + ATP + sulfate <=> diphosphate(3-) + adenosine 5'-phosphosulfate  (intracellular)
   Genes: Mjls_0375 or Mjls_0376 or Mjls_3933 or Mjls_3934 or MetaCyc_GHV3_378_MONOMER or MetaCyc_GHV3_379_MONOMER or MetaCyc_GHV3_3969_MONOMER
   KEGG R00529

11. 3'-Phospho-5'-adenylyl sulfate 3'-phosphohydrolase, EC 3.1.3.7
   H2O + 3'-phosphoadenosine-5'-phosphosulfate <=> adenosine 5'-phosphosulfate + phosphate  (intracellular)
   Genes: Mjls_3166 or Mjls_3932 or Mjls_0375 or Mjls_3933
   KEGG R00508

12. ADP:sulfate adenylyltransferase, EC 2.7.7.5
   H(+) + sulfate + ADP <=> adenosine 5'-phosphosulfate + phosphate  (intracellular)
   Genes: Mjls_0375 or Mjls_0376 or Mjls_3933 or Mjls_3934
   KEGG R00530

13. Adenylylsulfate sulfohydrolase, EC 3.6.2.1
   H2O + adenosine 5'-phosphosulfate <=> 2 H(+) + AMP + sulfate  (intracellular)
   Genes: Mjls_0375 or Mjls_0376 or Mjls_3933 or Mjls_3934
   KEGG R00531

14. hydrogen-sulfide:acceptor oxidoreductase, EC 1.8.99.1
   3 H2O + hydrogen sulfide + an oxidized electron acceptor <=> 6 H(+) + AH2 + HSO(3)(-)  (intracellular)
   Genes: Mjls_3240 or Mjls_3487
   KEGG R00861

15. thiosulfate:cyanide sulfurtranserase, EC 2.8.1.1
   H(+) + hydrogen cyanide + trioxidosulfanidosulfate(1-) <=> H(+) + isothiocyanic acid + HSO(3)(-)  (intracellular)
   Genes: MetaCyc_GHV3_4955_MONOMER or MetaCyc_GHV3_5149_MONOMER
   KEGG R01931

Genes: Mjls_0375, Mjls_0376, Mjls_3933, Mjls_3934, MetaCyc_GHV3_378_MONOMER, MetaCyc_GHV3_379_MONOMER, MetaCyc_GHV3_3969_MONOMER, Mjls_3166, Mjls_3932, MetaCyc_GHV3_3968_MONOMER, Mjls_0516, Mjls_4377, Mjls_3834, Mjls_4424, Mjls_5214, MetaCyc_GHV3_3865_MONOMER, Mjls_0963, Mjls_2528, MetaCyc_GHV3_2542_MONOMER, Mjls_3487, Mjls_3240, Mjls_3488, MetaCyc_GHV3_3513_MONOMER, MetaCyc_GHV3_3261_MONOMER, MetaCyc_GHV3_4955_MONOMER, MetaCyc_GHV3_5149_MONOMER, MetaCyc_GHV3_901_MONOMER, MetaCyc_GHV3_3536_MONOMER, MetaCyc_GHV3_4741_MONOMER

Subsystem: Sulfur metabolism